One subsystem of blankName (saracardoso/Metabolic_Models), a genome-scale metabolic model of Homo sapiens: 242 reactions (part 2 of 2).

124. Metabolism (Formation/Degradation) of LysCysHis
   2 H2O + Lysyl-Cysteinyl-Histidine => cysteine + histidine + lysine  (cytosol) Closed in the default model.

125. Metabolism (Formation/Degradation) of LysGlnPhe
   2 H2O + Lysyl-Glutaminyl-Phenylalanine => glutamine + lysine + phenylalanine  (cytosol) Closed in the default model.

126. Metabolism (Formation/Degradation) of LysLysLys
   2 H2O + Lysyl-Lysyl-Lysine => 3 lysine  (cytosol) Closed in the default model.

127. Metabolism (Formation/Degradation) of LysPheIle
   2 H2O + Lysyl-Phenylalanyl-Isoleucine => isoleucine + lysine + phenylalanine  (cytosol) Closed in the default model.

128. Metabolism (Formation/Degradation) of LysTrpArg
   2 H2O + Lysyl-Tryptophanyl-Arginine => arginine + lysine + tryptophan  (cytosol) Closed in the default model.

129. Metabolism (Formation/Degradation) of LystyrIle
   2 H2O + Lysyl-Tyrosyl-Isoleucine => isoleucine + lysine + tyrosine  (cytosol) Closed in the default model.

130. Metabolism (Formation/Degradation) of LysValPhe
   2 H2O + Lysyl-Valyl-Phenylalanine => lysine + phenylalanine + valine  (cytosol) Closed in the default model.

131. Metabolism (Formation/Degradation) of LysValTrp
   2 H2O + Lysyl-Valyl-Tryptophan => lysine + tryptophan + valine  (cytosol) Closed in the default model.

132. Metabolism (Formation/Degradation) of MetArgLeu
   2 H2O + Methionyl-Arginyl-Leucine => arginine + leucine + methionine  (cytosol) Closed in the default model.

133. Metabolism (Formation/Degradation) of MetAsntyr
   2 H2O + Methionyl-Asparaginyl-Tyrosine => asparagine + methionine + tyrosine  (cytosol) Closed in the default model.

134. Metabolism (Formation/Degradation) of MetGlntyr
   2 H2O + Methionyl-Glutaminyl-Tyrosine => glutamine + methionine + tyrosine  (cytosol) Closed in the default model.

135. Metabolism (Formation/Degradation) of MetGlyArg
   2 H2O + Methionyl-Glycyl-Arginine => arginine + glycine + methionine  (cytosol) Closed in the default model.

136. Metabolism (Formation/Degradation) of MetHisLys
   2 H2O + Methionyl-Histidyl-Lysine => histidine + lysine + methionine  (cytosol) Closed in the default model.

137. Metabolism (Formation/Degradation) of MetMetIle
   2 H2O + Methionyl-Methionyl-Isoleucine => isoleucine + 2 methionine  (cytosol) Closed in the default model.

138. Metabolism (Formation/Degradation) of MetPheArg
   2 H2O + Methionyl-Phenylalanyl-Arginine => arginine + methionine + phenylalanine  (cytosol) Closed in the default model.

139. Metabolism (Formation/Degradation) of MetTrpPhe
   2 H2O + Methionyl-Tryptophanyl-Phenylalanine => methionine + phenylalanine + tryptophan  (cytosol) Closed in the default model.

140. Metabolism (Formation/Degradation) of PheAsnMet
   2 H2O + Phenylalanyl-Asparaginyl-Methionine => asparagine + methionine + phenylalanine  (cytosol) Closed in the default model.

141. Metabolism (Formation/Degradation) of PheAsp
   H2O + Phenylalanyl-Aspartate => aspartate + phenylalanine  (cytosol) Closed in the default model.

142. Metabolism (Formation/Degradation) of PheGlnPhe
   2 H2O + Phenylalanyl-Glutaminyl-Phenylalanine => glutamine + 2 phenylalanine  (cytosol) Closed in the default model.

143. Metabolism (Formation/Degradation) of PheLeu
   H2O + Phenylalanyl-Leucine => leucine + phenylalanine  (cytosol) Closed in the default model.

144. Metabolism (Formation/Degradation) of PheLeuAsp
   2 H2O + Phenylalanyl-Leucyl-Aspartate => aspartate + leucine + phenylalanine  (cytosol) Closed in the default model.

145. Metabolism (Formation/Degradation) of PheLeuHis
   2 H2O + Phenylalanyl-Leucyl-Histidine => histidine + leucine + phenylalanine  (cytosol) Closed in the default model.

146. Metabolism (Formation/Degradation) of PheLysAla
   2 H2O + Phenylalanyl-Lysyl-Alanine => alanine + lysine + phenylalanine  (cytosol) Closed in the default model.

147. Metabolism (Formation/Degradation) of PheLysPro
   2 H2O + Phenylalanyl-Lysyl-Proline => lysine + phenylalanine + proline  (cytosol) Closed in the default model.

148. Metabolism (Formation/Degradation) of PhePhe
   H2O + Phenylalanyl-Phenylalanine => 2 phenylalanine  (cytosol) Closed in the default model.

149. Metabolism (Formation/Degradation) of PhePheAsn
   2 H2O + Phenylalanyl-Phenylalaninyl-Asparagine => asparagine + 2 phenylalanine  (cytosol) Closed in the default model.

150. Metabolism (Formation/Degradation) of PhePheThr
   2 H2O + Phenylalanyl-Phenylalaninyl-Threonine => 2 phenylalanine + threonine  (cytosol) Closed in the default model.

151. Metabolism (Formation/Degradation) of PheProArg
   2 H2O + Phenylalanyl-Prolyl-Arginine => arginine + phenylalanine + proline  (cytosol) Closed in the default model.

152. Metabolism (Formation/Degradation) of PheSerTrp
   2 H2O + Phenylalanyl-Seryl-Tryptophan => phenylalanine + serine + tryptophan  (cytosol) Closed in the default model.

153. Metabolism (Formation/Degradation) of PheThrLys
   2 H2O + Phenylalanyl-Threonyl-Lysine => lysine + phenylalanine + threonine  (cytosol) Closed in the default model.

154. Metabolism (Formation/Degradation) of PheTrpLeu
   2 H2O + Phenylalanyl-Tryptophanyl-Leucine => leucine + phenylalanine + tryptophan  (cytosol) Closed in the default model.

155. Metabolism (Formation/Degradation) of Phetyr
   H2O + Phenylalanyl-Tyrosine => phenylalanine + tyrosine  (cytosol) Closed in the default model.

156. Metabolism (Formation/Degradation) of PhetyrGln
   2 H2O + Phenylalanyl-Tyrosinyl-Glutamine => glutamine + phenylalanine + tyrosine  (cytosol) Closed in the default model.

157. Metabolism (Formation/Degradation) of PhetyrLys
   2 H2O + Phenylalanyl-Tyrosinyl-Lysine => lysine + phenylalanine + tyrosine  (cytosol) Closed in the default model.

158. Metabolism (Formation/Degradation) of ProArgAsp
   2 H2O + Prolyl-Arginyl-Aspartate => arginine + aspartate + proline  (cytosol) Closed in the default model.

159. Metabolism (Formation/Degradation) of ProArgCys
   2 H2O + Prolyl-Arginyl-Cysteine => arginine + cysteine + proline  (cytosol) Closed in the default model.

160. Metabolism (Formation/Degradation) of ProAsnCys
   2 H2O + Prolyl-Asparaginyl-Cysteine => asparagine + cysteine + proline  (cytosol) Closed in the default model.

161. Metabolism (Formation/Degradation) of ProCys
   H2O + Prolyl-Cysteine => cysteine + proline  (cytosol) Closed in the default model.

162. Metabolism (Formation/Degradation) of ProGlnPro
   2 H2O + Prolyl-Glutaminyl-Proline => glutamine + 2 proline  (cytosol) Closed in the default model.

163. Metabolism (Formation/Degradation) of ProGluLys
   2 H2O + Prolyl-Glutamatsyl-Lysine => glutamate + lysine + proline  (cytosol) Closed in the default model.

164. Metabolism (Formation/Degradation) of ProHis
   H2O + Prolyl-Histidine => histidine + proline  (cytosol) Closed in the default model.

165. Metabolism (Formation/Degradation) of ProHistyr
   2 H2O + Prolyl-Histidyl-Tyrosine => H+ + histidine + proline + tyrosine  (cytosol) Closed in the default model.

166. Metabolism (Formation/Degradation) of ProLeuArg
   2 H2O + Prolyl-Leucyl-Arginine => arginine + leucine + proline  (cytosol) Closed in the default model.

167. Metabolism (Formation/Degradation) of ProLysPro
   2 H2O + Prolyl-Lysyl-Proline => lysine + 2 proline  (cytosol) Closed in the default model.

168. Metabolism (Formation/Degradation) of ProPhe
   H2O + Prolyl-Phenylalanine => phenylalanine + proline  (cytosol) Closed in the default model.

169. Metabolism (Formation/Degradation) of ProProArg
   2 H2O + Prolyl-Prolyl-Arginine => arginine + 2 proline  (cytosol) Closed in the default model.

170. Metabolism (Formation/Degradation) of ProProPro
   2 H2O + Prolyl-Prolyl-Proline => 3 proline  (cytosol) Closed in the default model.

171. Metabolism (Formation/Degradation) of ProTrpLys
   2 H2O + Prolyl-Tryptophanyl-Lysine => lysine + proline + tryptophan  (cytosol) Closed in the default model.

172. Metabolism (Formation/Degradation) of ProTrpThr
   2 H2O + Prolyl-Tryptophanyl-Threonine => proline + threonine + tryptophan  (cytosol) Closed in the default model.

173. Metabolism (Formation/Degradation) of ProValGln
   2 H2O + Prolyl-Valyl-Glutamine => glutamine + proline + valine  (cytosol) Closed in the default model.

174. Metabolism (Formation/Degradation) of SerArgAla
   2 H2O + Seryl-Arginyl-Alanine => alanine + arginine + serine  (cytosol) Closed in the default model.

175. Metabolism (Formation/Degradation) of SerArgTrp
   2 H2O + Seryl-Arginyl-Tryptophan => arginine + serine + tryptophan  (cytosol) Closed in the default model.

176. Metabolism (Formation/Degradation) of SerCysArg
   2 H2O + Seryl-Cysteinyl-Arginine => arginine + cysteine + serine  (cytosol) Closed in the default model.

177. Metabolism (Formation/Degradation) of SerGlyGlu
   2 H2O + Seryl-Glycyl-Glutamate => glutamate + glycine + serine  (cytosol) Closed in the default model.

178. Metabolism (Formation/Degradation) of SerLysHis
   2 H2O + Seryl-Lysyl-Histidine => histidine + lysine + serine  (cytosol) Closed in the default model.

179. Metabolism (Formation/Degradation) of SerPheLys
   2 H2O + Seryl-Phenylalanyl-Lysine => lysine + phenylalanine + serine  (cytosol) Closed in the default model.

180. Metabolism (Formation/Degradation) of SerTrpHis
   2 H2O + Seryl-Tryptophanyl-Histidine => histidine + serine + tryptophan  (cytosol) Closed in the default model.

181. Metabolism (Formation/Degradation) of ThrArgtyr
   2 H2O + Threonyl-Arginyl-Tyrosine => arginine + threonine + tyrosine  (cytosol) Closed in the default model.

182. Metabolism (Formation/Degradation) of ThrAsntyr
   2 H2O + Threonyl-Asparaginyl-Tyrosine => asparagine + threonine + tyrosine  (cytosol) Closed in the default model.

183. Metabolism (Formation/Degradation) of ThrGlnGlu
   2 H2O + Threonyl-Glutaminyl-Glutamate => glutamate + glutamine + threonine  (cytosol) Closed in the default model.

184. Metabolism (Formation/Degradation) of ThrGlntyr
   2 H2O + Threonyl-Glutaminyl-Tyrosine => glutamine + threonine + tyrosine  (cytosol) Closed in the default model.

185. Metabolism (Formation/Degradation) of ThrHisHis
   2 H2O + Threonyl-Histidinyl-Histidine => 2 histidine + threonine  (cytosol) Closed in the default model.

186. Metabolism (Formation/Degradation) of ThrIleArg
   2 H2O + Threonyl-Isoleucyl-Arginine => arginine + isoleucine + threonine  (cytosol) Closed in the default model.

187. Metabolism (Formation/Degradation) of ThrMetArg
   2 H2O + Threonyl-Methionyl-Arginine => arginine + methionine + threonine  (cytosol) Closed in the default model.

188. Metabolism (Formation/Degradation) of ThrPheArg
   2 H2O + Threonyl-Phenylalanyl-Arginine => arginine + phenylalanine + threonine  (cytosol) Closed in the default model.

189. Metabolism (Formation/Degradation) of ThrSerArg
   2 H2O + Threonyl-Seryl-Arginine => arginine + serine + threonine  (cytosol) Closed in the default model.

190. Metabolism (Formation/Degradation) of ThrThrArg
   2 H2O + Threonyl-Threonyl-Arginine => arginine + 2 threonine  (cytosol) Closed in the default model.

191. Metabolism (Formation/Degradation) of ThrtyrMet
   2 H2O + Threonyl-Tyrosyl-Methionine => methionine + threonine + tyrosine  (cytosol) Closed in the default model.

192. Metabolism (Formation/Degradation) of TrpAlaPro
   2 H2O + Tryptophanyl-Alanyl-Proline => alanine + proline + tryptophan  (cytosol) Closed in the default model.

193. Metabolism (Formation/Degradation) of TrpArgAla
   2 H2O + Tryptophanyl-Arginyl-Alanine => alanine + arginine + tryptophan  (cytosol) Closed in the default model.

194. Metabolism (Formation/Degradation) of TrpAspAsp
   2 H2O + Tryptophanyl-Aspartyl-Aspartate => 2 aspartate + tryptophan  (cytosol) Closed in the default model.

195. Metabolism (Formation/Degradation) of TrpGlnGln
   2 H2O + Tryptophanyl-Glutaminyl-Glutamine => 2 glutamine + tryptophan  (cytosol) Closed in the default model.

196. Metabolism (Formation/Degradation) of TrpGluGly
   2 H2O + Tryptophanyl-Glutamyl-Glycine => glutamate + glycine + tryptophan  (cytosol) Closed in the default model.

197. Metabolism (Formation/Degradation) of TrpGluLeu
   2 H2O + Tryptophanyl-Glutamyl-Leucine => glutamate + leucine + tryptophan  (cytosol) Closed in the default model.

198. Metabolism (Formation/Degradation) of TrpGluPro
   2 H2O + Tryptophanyl-Glutamyl-Proline => glutamate + proline + tryptophan  (cytosol) Closed in the default model.

199. Metabolism (Formation/Degradation) of TrpGlutyr
   2 H2O + Tryptophanyl-Glutamyl-Tyrosine => glutamate + tryptophan + tyrosine  (cytosol) Closed in the default model.

200. Metabolism (Formation/Degradation) of TrpGlyVal
   2 H2O + Tryptophanyl-Glycyl-Valine => glycine + tryptophan + valine  (cytosol) Closed in the default model.

201. Metabolism (Formation/Degradation) of TrpHisMet
   2 H2O + Tryptophanyl-Histidyl-Methionine => histidine + methionine + tryptophan  (cytosol) Closed in the default model.

202. Metabolism (Formation/Degradation) of TrpIleLys
   2 H2O + Tryptophanyl-Isoleucyl-Lysine => isoleucine + lysine + tryptophan  (cytosol) Closed in the default model.

203. Metabolism (Formation/Degradation) of TrpIleTrp
   2 H2O + Tryptophanyl-Isoleucyl-Tryptophan => isoleucine + 2 tryptophan  (cytosol) Closed in the default model.

204. Metabolism (Formation/Degradation) of TrpLeuVal
   2 H2O + Tryptophanyl-Leucyl-Valine => leucine + tryptophan + valine  (cytosol) Closed in the default model.

205. Metabolism (Formation/Degradation) of TrpLys
   H2O + Tryptophanyl-Lysine => lysine + tryptophan  (cytosol) Closed in the default model.

206. Metabolism (Formation/Degradation) of TrpMetArg
   2 H2O + Tryptophanyl-Methionyl-Arginine => arginine + methionine + tryptophan  (cytosol) Closed in the default model.

207. Metabolism (Formation/Degradation) of TrpMetVal
   2 H2O + Tryptophanyl-Methionyl-Valine => methionine + tryptophan + valine  (cytosol) Closed in the default model.

208. Metabolism (Formation/Degradation) of TrpPhe
   H2O + Tryptophanyl-Phenylalanine => phenylalanine + tryptophan  (cytosol) Closed in the default model.

209. Metabolism (Formation/Degradation) of TrpProLeu
   2 H2O + Tryptophanyl-Prolyl-Leucine => leucine + proline + tryptophan  (cytosol) Closed in the default model.

210. Metabolism (Formation/Degradation) of TrpProVal
   2 H2O + Tryptophanyl-Prolyl-Valine => proline + tryptophan + valine  (cytosol) Closed in the default model.

211. Metabolism (Formation/Degradation) of TrpSertyr
   2 H2O + Tryptophanyl-Seryl-Tyrosine => serine + tryptophan + tyrosine  (cytosol) Closed in the default model.

212. Metabolism (Formation/Degradation) of TrpThrGlu
   2 H2O + Tryptophanyl-Threonyl-Glutamate => glutamate + threonine + tryptophan  (cytosol) Closed in the default model.

213. Metabolism (Formation/Degradation) of TrpThrIle
   2 H2O + Tryptophanyl-Threonyl-Isoleucine => isoleucine + threonine + tryptophan  (cytosol) Closed in the default model.

214. Metabolism (Formation/Degradation) of TrpThrtyr
   2 H2O + Tryptophanyl-Threonyl-Tyrosine => threonine + tryptophan + tyrosine  (cytosol) Closed in the default model.

215. Metabolism (Formation/Degradation) of TrptyrGln
   2 H2O + Tryptophanyl-Tyrosyl-Glutamine => glutamine + tryptophan + tyrosine  (cytosol) Closed in the default model.

216. Metabolism (Formation/Degradation) of Trptyrtyr
   2 H2O + Tryptophanyl-Tyrosyl-Tyrosine => tryptophan + 2 tyrosine  (cytosol) Closed in the default model.

217. Metabolism (Formation/Degradation) of TrpValAsp
   2 H2O + Tryptophanyl-Valyl-Aspartate => aspartate + tryptophan + valine  (cytosol) Closed in the default model.

218. Metabolism (Formation/Degradation) of TyrAla
   H2O + Tyrosyl-Alanine => alanine + tyrosine  (cytosol) Closed in the default model.

219. Metabolism (Formation/Degradation) of TyrAlaPhe
   2 H2O + Tyrosyl-Alaninyl-Phenylalanine => alanine + phenylalanine + tyrosine  (cytosol) Closed in the default model.

220. Metabolism (Formation/Degradation) of TyrArgGlu
   2 H2O + Tyrosyl-Arginyl-Glutamate => arginine + glutamate + tyrosine  (cytosol) Closed in the default model.

221. Metabolism (Formation/Degradation) of TyrArgSer
   2 H2O + Tyrosyl-Arginyl-Serine => arginine + serine + tyrosine  (cytosol) Closed in the default model.

222. Metabolism (Formation/Degradation) of TyrAspArg
   2 H2O + Tyrosyl-Aspartyl-Arginine => arginine + aspartate + tyrosine  (cytosol) Closed in the default model.

223. Metabolism (Formation/Degradation) of TyrCysGly
   2 H2O + Tyrosyl-Cysteinyl-Glycine => cysteine + glycine + tyrosine  (cytosol) Closed in the default model.

224. Metabolism (Formation/Degradation) of TyrCysThr
   2 H2O + Tyrosyl-Cysteinyl-Threonine => cysteine + threonine + tyrosine  (cytosol) Closed in the default model.

225. Metabolism (Formation/Degradation) of TyrGlu
   H2O + Tyrosyl-Glutamate => glutamate + tyrosine  (cytosol) Closed in the default model.

226. Metabolism (Formation/Degradation) of TyrLeuArg
   2 H2O + Tyrosyl-Leucyl-Arginine => arginine + leucine + tyrosine  (cytosol) Closed in the default model.

227. Metabolism (Formation/Degradation) of TyrPhetyr
   2 H2O + Tyrosyl-Phenylalanyl-Tyrosine => phenylalanine + 2 tyrosine  (cytosol) Closed in the default model.

228. Metabolism (Formation/Degradation) of TyrThr
   H2O + Tyrosyl-Threonine => threonine + tyrosine  (cytosol) Closed in the default model.

229. Metabolism (Formation/Degradation) of TyrTrpPhe
   2 H2O + Tyrosyl-Tryptophanyl-Phenylalanine => phenylalanine + tryptophan + tyrosine  (cytosol) Closed in the default model.

230. Metabolism (Formation/Degradation) of Tyrtyr
   H2O + Tyrosyl-Tyrosine => 2 tyrosine  (cytosol) Closed in the default model.

231. Metabolism (Formation/Degradation) of TyrValMet
   2 H2O + Tyrosyl-Valyl-Methionine => methionine + tyrosine + valine  (cytosol) Closed in the default model.

232. Metabolism (Formation/Degradation) of ValArgGly
   2 H2O + Valyl-Arginyl-Glycine => arginine + glycine + valine  (cytosol) Closed in the default model.

233. Metabolism (Formation/Degradation) of ValHisAsn
   2 H2O + Valyl-Histidyl-Asparagine => asparagine + histidine + valine  (cytosol) Closed in the default model.

234. Metabolism (Formation/Degradation) of ValLeuPhe
   2 H2O + Valyl-Leucyl-Phenylalanine => leucine + phenylalanine + valine  (cytosol) Closed in the default model.

235. Metabolism (Formation/Degradation) of ValLystyr
   2 H2O + Valyl-Lysyl-Tyrosine => lysine + tyrosine + valine  (cytosol) Closed in the default model.

236. Metabolism (Formation/Degradation) of ValPheArg
   2 H2O + Valyl-Phenylalanyl-Arginine => arginine + phenylalanine + valine  (cytosol) Closed in the default model.

237. Metabolism (Formation/Degradation) of ValProTrp
   2 H2O + Valyl-Prolyl-Tryptophan => proline + tryptophan + valine  (cytosol) Closed in the default model.

238. Metabolism (Formation/Degradation) of ValSerArg
   2 H2O + Valyl-Seryl-Arginine => arginine + serine + valine  (cytosol) Closed in the default model.

239. Metabolism (Formation/Degradation) of ValTrpPhe
   2 H2O + Valyl-Tryptophanyl-Phenylalanine => phenylalanine + tryptophan + valine  (cytosol) Closed in the default model.

240. Metabolism (Formation/Degradation) of ValTrpVal
   2 H2O + Valyl-Tryptophanyl-Valine => tryptophan + 2 valine  (cytosol) Closed in the default model.

241. Metabolism (Formation/Degradation) of ValVal
   H2O + Valyl-Valine => 2 valine  (cytosol) Closed in the default model.

242. Metabolism (Formation/Degradation) of TrpGlyAsp
   2 H2O + Tryptophanyl-Glycyl-Aspartate => aspartate + glycine + tryptophan  (cytosol) Closed in the default model.

Subsystem: Peptide metabolism